beta-Alanine metabolism - Salmonella enterica subsp. enterica serovar Typhimurium DT2
KEGG pathway senr00410
Organism: Salmonella enterica subsp. enterica serovar Typhimurium DT2 (Prokaryotes > Bacteria > Enterobacteria > Salmonella)
Derived from the reference map by orthology, which does not show that the pathway is active here.
Class: Metabolism > Metabolism of other amino acids

Reactions
  Propenoyl-CoA <=> 3-Hydroxypropionyl-CoA. 3-Hydroxypropionyl-CoA <=> Propenoyl-CoA + H2O (R03045, EC 4.2.1.17). Catalysed by 3-hydroxyacyl-CoA dehydrogenase / enoyl-CoA hydratase / 3-hydroxybutyryl-CoA epimerase: STMDT2_23571; 3-hydroxyacyl-CoA dehydrogenase / enoyl-CoA hydratase / 3-hydroxybutyryl-CoA epimerase / enoyl-CoA isomerase: fadB (STMDT2_38501).
  3-Oxopropanoate => Acetyl-CoA. 3-Oxopropanoate + CoA + NAD+ <=> Acetyl-CoA + CO2 + NADH + H+ (R00705, EC 1.2.1.18, 1.2.1.27). Catalysed by malonate-semialdehyde dehydrogenase (acetylating) / methylmalonate-semialdehyde dehydrogenase: STMDT2_42691.
  3-Oxopropanoate => Acetyl-CoA. 3-Oxopropanoate + CoA + NADP+ <=> Acetyl-CoA + CO2 + NADPH + H+ (R00706, EC 1.2.1.18). Catalysed by malonate-semialdehyde dehydrogenase (acetylating) / methylmalonate-semialdehyde dehydrogenase: STMDT2_42691.
  beta-Alanine <=> 3-Oxopropanoate. beta-Alanine + 2-Oxoglutarate <=> 3-Oxopropanoate + L-Glutamate (R00908, EC 2.6.1.19). Catalysed by 4-aminobutyrate aminotransferase / (S)-3-amino-2-methylpropionate transaminase / 5-aminovalerate transaminase: gabT (STMDT2_26971).
  beta-Alanine => Pantothenate. ATP + (R)-Pantoate + beta-Alanine <=> AMP + Diphosphate + Pantothenate (R02473, EC 6.3.2.1). Catalysed by pantoate--beta-alanine ligase: panC (STMDT2_01831).
  L-Aspartate => beta-Alanine. L-Aspartate <=> beta-Alanine + CO2 (R00489, EC 4.1.1.11). Catalysed by aspartate 1-decarboxylase: panD (STMDT2_01821).
  5,6-Dihydrouracil <=> Uracil. 5,6-Dihydrouracil + NAD+ <=> Uracil + NADH + H+ (R00977, EC 1.3.1.1). Catalysed by dihydropyrimidine dehydrogenase (NAD+) subunit PreT: STMDT2_21631; dihydropyrimidine dehydrogenase (NAD+) subunit PreA: yeiA (STMDT2_21641).
  4-Aminobutyraldehyde => 4-Aminobutanoate. 4-Aminobutyraldehyde + NAD+ + H2O <=> 4-Aminobutanoate + NADH + H+ (R02549, EC 1.2.1.19). Catalysed by aminobutyraldehyde dehydrogenase: STMDT2_15201.

Compounds on the reference map, across all species
Acetyl-CoA; L-Aspartate; Malonyl-CoA; beta-Alanine; Propanoyl-CoA; Uracil; L-Histidine; 3-Oxopropanoate; Spermidine; 4-Aminobutanoate; Malonate; Carnosine; 5,6-Dihydrouracil; 4-Aminobutyraldehyde; Spermine; Propynoate; Pantothenate; Propenoyl-CoA; 1,3-Diaminopropane; 3-Hydroxypropanoate; N-Acetyl-beta-alanine; beta-Alanyl-N(pi)-methyl-L-histidine; beta-Alanyl-CoA; 3-Ureidopropionate; D-4'-Phosphopantothenate; Quinolinate; beta-Alanyl-L-arginine; beta-Alanyl-L-lysine; 3-Aminopropanal; 3-Hydroxypropionyl-CoA; beta-Nitropropanoate; 3-Aminopropiononitrile

Related pathways
  Fatty acid biosynthesis; Pyrimidine metabolism; Alanine, aspartate and glutamate metabolism; Arginine and proline metabolism; Cyanoamino acid metabolism; Propanoate metabolism; Pantothenate and CoA biosynthesis
